Nicotinate and nicotinamide metabolism in Dermabacter vaginalis
Subsystem of 1630135.4 (emmamglass/ProbioticsAndWomensHealth), a genome-scale metabolic model of Dermabacter vaginalis. It holds 14 reactions and 18 genes.
The model file names no subsystems; reactions are grouped by the subsystem or pathway that their identifiers have in BiGG, VMH, KEGG or MetaCyc, so a group may be only a fragment of its pathway.
The model names genes by KEGG entries, such as dva:DAD186_04120. These are probably homologs, not this organism's own genes.

reaction | equation | compartment | EC | gene rule | PMID
rxn32580_c: Nad(P)(+) Transhydrogenase (B-Specific) | NAD + NADPH <=> NADH + NADP | cytosol | 1.6.1.1, 1.6.1.2, 1.6.1.3 | dva:DAD186_04120 or dva:DAD186_04130 | -
rxn38696_c: Rxnbwi-19.X | ATP + NAD <=> NADP + ADP + H+ | cytosol | 2.7.1.23 | actn:L083_6440 or dva:DAD186_09210 | -
rxn38181_c: NAD diphosphatase | H2O + NAD => AMP + 2 H+ + Nicotinamide ribonucleotide | cytosol | 3.6.1.22, 3.6.1.9 | dva:DAD186_07340 | -
rxn35311_c: Atp:Nicotinamide-Nucleotide Adenylyltransferase, Nucleus | Nicotinamide ribonucleotide + ATP <=> NAD + PPi | cytosol | 2.7.7.1, 2.7.7.18 | dva:DAD186_12560 or mul:MUL_3692 | -
rxn30860_c: Nicotinamide ribonucleotide phosphohydrolase | H2O + Nicotinamide ribonucleotide <=> Phosphate + N-Ribosylnicotinamide | cytosol | 3.1.3.5 | dva:DAD186_02470 or dva:DAD186_03910 or bih:BIP78_1623 or brz:CFK38_04845 | -
rxn01646_c: N-Ribosylnicotinamide:orthophosphate ribosyltransferase | N-Ribosylnicotinamide + Phosphate <=> Nicotinamide + H+ + Ribose 1-phosphate | cytosol | 2.4.2.1 | dva:DAD186_15430 or dva:DAD186_08330 | -
rxn01647_c: Nicotinate D-ribonucleoside:orthophosphate ribosyltransferase | Nicotinate D-ribonucleoside + Phosphate <=> H+ + Niacin + Ribose 1-phosphate | cytosol | 2.4.2.1 | dva:DAD186_15430 or dva:DAD186_08330 | -
rxn31946_c: Nicotinate Phosphoribosyltransferase | PPi + Nicotinate ribonucleotide <=> PRPP + Niacin | cytosol | 2.4.2.11 | aaxa:NCTC10138_01451 or dva:DAD186_14670 | -
rxn01669_c: Nicotinamide-D-ribonucleotide amidohydrolase | H2O + Nicotinamide ribonucleotide <=> NH3 + Nicotinate ribonucleotide | cytosol | 3.5.1.42 | dva:DAD186_16390 | -
rxn35310_c: Atp:Nicotinamide-Nucleotide Adenylyltransferase, Nucleus | Nicotinate ribonucleotide + ATP => Deamido-NAD + PPi | cytosol | 2.7.7.1, 2.7.7.18 | dva:DAD186_12560 or mul:MUL_3692 | -
rxn02154_c: Deamino-NAD+ nucleotidohydrolase | H2O + Deamido-NAD <=> AMP + 2 H+ + Nicotinate ribonucleotide | cytosol | 3.6.1.22, 3.6.1.9 | dva:DAD186_07340 | -
rxn02400_c: Nicotinate D-ribonucleotide phosphohydrolase | H2O + Nicotinate ribonucleotide => Phosphate + Nicotinate D-ribonucleoside | cytosol | 3.1.3.5 | dva:DAD186_02470 or dva:DAD186_03910 or bih:BIP78_1623 or brz:CFK38_04845 | -
rxn33083_c: Nad(+) Synthase (Glutamine-Hydrolysing) | H2O + ATP + L-Glutamine + Deamido-NAD => NAD + PPi + AMP + L-Glutamate + 2 H+ | cytosol | 6.3.5.1 | chri:DK842_15335 | -
rxn32216_c: Nad(+) Synthetase | ATP + NH3 + Deamido-NAD => NAD + PPi + AMP + 2 H+ | cytosol | 6.3.1.5, 6.3.5.1 | dva:DAD186_21100 | -

Genes: dva:DAD186_12560, mul:MUL_3692, dva:DAD186_04120, dva:DAD186_04130, dva:DAD186_15430, dva:DAD186_08330, actn:L083_6440, dva:DAD186_09210, dva:DAD186_02470, dva:DAD186_03910, bih:BIP78_1623, brz:CFK38_04845, dva:DAD186_07340, aaxa:NCTC10138_01451, dva:DAD186_14670, dva:DAD186_16390, chri:DK842_15335, dva:DAD186_21100